1034346.9 (emmamglass/ProbioticsAndWomensHealth): Histidine metabolism
Organism: Dielma fastidiosa
13 reactions and 22 genes.
The model file names no subsystems; reactions are grouped by the subsystem or pathway that their identifiers have in BiGG, VMH, KEGG or MetaCyc, so a group may be only a fragment of its pathway.
Gene identifiers with a prefix, such as ciu:G4D55_05750, appear to be sequence matches in KEGG and can belong to other species.

- ATP + PRPP → Phosphoribosyl-ATP + PPi + H+ in the cytosol. Phosphoribosyladenosine Triphosphate:Pyrophosphate Phosphoribosyltransferase (EC 2.4.2.17), encoded by ciu:G4D55_05750 or ciu:G4D55_05745.
- H2O + Phosphoribosyl-ATP → PPi + 2 H+ + Phosphoribosyl-AMP in the cytosol. Phosphoribosyl-Atp Pyrophosphatase (EC 3.6.1.31), encoded by ciu:G4D55_05790 or vff:VITFI_CDS0187.
- Phosphoribosyl-AMP + H2O ⇌ phosphoribosylformiminoaicar-phosphate in the cytosol. 1-(5-phospho-D-ribosyl)-AMP 1,6-hydrolase (EC 3.5.4.19), encoded by ciu:G4D55_05785 or vff:VITFI_CDS0187.
- phosphoribosylformiminoaicar-phosphate ⇌ phosphoribulosylformimino-AICAR-phosphate in the cytosol. 1-(5-Phosphoribosyl)-5-[(5-Phosphoribosylamino)Methylideneamino]Imidazole-4-Carboxamide Ketol-Isomerase (EC 5.3.1.16), encoded by fro:AALO17_16930.
- phosphoribulosylformimino-AICAR-phosphate + L-Glutamine → D-erythro-imidazol-glycerol-phosphate + AICAR + L-Glutamate + H+ in the cytosol. GLUTAMIDOTRANS-RXN (EC 2.4.2.-, 4.1.3.-, 4.3.2.10), encoded by ciu:G4D55_05780 or erb:A4V01_07260.
- 5-Formiminotetrahydrofolate + L-Glutamate ⇌ N-Formimino-L-glutamate + Tetrahydrofolate in the cytosol. 5-Formiminotetrahydrofolate:L-glutamate N-formiminotransferase (EC 2.1.2.5), encoded by gau:GAU_0899.
- L-Glutamate + imidazole acetol-phosphate ⇌ 2-Oxoglutarate + L-histidinol-phosphate in the cytosol. 5-Amino-2-oxopentanoate:2-oxoglutarate aminotransferase (EC 2.6.1.9), encoded by ciu:G4D55_05760.
- L-histidinol-phosphate + H2O → L-Histidinol + Phosphate in the cytosol. HISTIDPHOS-RXN (EC 3.1.3.15), encoded by cbol:CGC65_10400 or absi:A9CBEGH2_19870 or aarg:Aargi30884_15090 or ciu:G4D55_05210 or euc:EC1_07820 or abao:BEQ56_11690.
- NAD + L-Histidinol ⇌ NADH + H+ + L-Histidinal in the cytosol. Histidinol dehydrogenase (EC 1.1.1.23), encoded by ciu:G4D55_05755.
- L-Histidinal + H2O + NAD ⇌ L-Histidine + NADH + 2 H+ in the cytosol. Histidinal dehydrogenase (EC 1.1.1.23), encoded by ciu:G4D55_05755.
- D-erythro-imidazol-glycerol-phosphate → imidazole acetol-phosphate + H2O in the cytosol. D-erythro-1-(Imidazol-4-yl)glycerol 3-phosphate hydro-lyase (EC 4.2.1.19), encoded by erb:A4V01_07255.
- 4-Imidazolone-5-propanoate + H2O → N-Formimino-L-glutamate in the cytosol. 4-imidazolone-5-propanoate amidohydrolase (EC 3.5.2.7), encoded by ped:ING2D1G_0104 or mix:AB663_003317 or kpf:IX53_04630.
- Imidazole acetaldehyde + H2O + NAD ⇌ 4-Imidazoleacetate + NADH + 2 H+ in the cytosol. Imidazole acetaldehyde:NAD+ oxidoreductase (EC 1.2.1.3), encoded by css:Cst_c21730.

Genes: ciu:G4D55_05785, vff:VITFI_CDS0187, ciu:G4D55_05780, erb:A4V01_07260, ciu:G4D55_05750, ciu:G4D55_05745, cbol:CGC65_10400, absi:A9CBEGH2_19870, aarg:Aargi30884_15090, ciu:G4D55_05210, euc:EC1_07820, abao:BEQ56_11690, gau:GAU_0899, ped:ING2D1G_0104, mix:AB663_003317, kpf:IX53_04630, ciu:G4D55_05790, ciu:G4D55_05755, fro:AALO17_16930, erb:A4V01_07255, css:Cst_c21730, ciu:G4D55_05760